Tryptophan metabolism in Lactiplantibacillus plantarum
Subsystem of Lactobacillus plantarum strain UBA4900 (Tjmoutinho/Lactobacillus), a genome-scale metabolic model of Lactiplantibacillus plantarum. It holds 3 reactions and 3 genes.
The model file names no subsystems; reactions are grouped by the subsystem or pathway that their identifiers have in BiGG, VMH, KEGG or MetaCyc, so a group may be only a fragment of its pathway.

reaction | equation | compartment | EC | gene rule | PMID
rxn03366_c: rxn03366 | H2O + NADP + 5-(2'-Formylethyl)-4,6-dihydroxypicolinate <=> NADPH + 2 H+ + 5-(2'-Carboxyethyl)-4,6-dihydroxypicolinate | cytosol | 1.2.1.- | 1590_._592_._peg_._1459 or 1590_._592_._peg_._1460 | -
rxn03365_c: rxn03365 | H2O + NAD + 5-(2'-Formylethyl)-4,6-dihydroxypicolinate <=> NADH + 2 H+ + 5-(2'-Carboxyethyl)-4,6-dihydroxypicolinate | cytosol | 1.2.1.- | 1590_._592_._peg_._1459 or 1590_._592_._peg_._1460 | -
rxn02222_c: Indole-3-acetamide amidohydrolase | H2O + Indole-3-acetamide => NH3 + Indoleacetate | cytosol | 3.5.1.4 | 1590_._592_._peg_._2562 | -

Genes: 1590_._592_._peg_._1459, 1590_._592_._peg_._1460, 1590_._592_._peg_._2562